# Cysteine and methionine metabolism - Klebsiella pneumoniae subsp. pneumoniae HS11286
KEGG pathway kpm00270
Organism: Klebsiella pneumoniae subsp. pneumoniae HS11286 (Prokaryotes > Bacteria > Enterobacteria > Klebsiella)
Genes are placed on KEGG's reference pathway by orthology. The organism may not use every step.
Class: Metabolism > Amino acid metabolism

## Methionine salvage pathway (module M00034, complete in this genome)
(1) L-Methionine => S-Adenosyl-L-methionine. Orthophosphate + Diphosphate + S-Adenosyl-L-methionine <=> ATP + L-Methionine + H2O (R00177, EC 2.5.1.6). Catalysed by S-adenosylmethionine synthetase: KPHS_44440.
(2) S-Adenosyl-L-methionine => S-Adenosylmethioninamine. S-Adenosyl-L-methionine + H+ <=> S-Adenosylmethioninamine + CO2 (R00178, EC 4.1.1.50). Catalysed by S-adenosylmethionine decarboxylase: KPHS_08470.
(3) S-Adenosylmethioninamine => 5'-Methylthioadenosine. S-Adenosylmethioninamine + Putrescine <=> 5'-Methylthioadenosine + Spermidine (R01920, EC 2.5.1.16). Catalysed by spermidine synthase: KPHS_08480.
(4) 5'-Methylthioadenosine => 5-Methylthio-D-ribose. 5'-Methylthioadenosine + H2O <=> Adenine + 5-Methylthio-D-ribose (R01401, EC 3.2.2.9). Catalysed by adenosylhomocysteine nucleosidase: KPHS_09080.
(5) 5-Methylthio-D-ribose => S-Methyl-5-thio-D-ribose 1-phosphate. ATP + 5-Methylthio-D-ribose <=> ADP + S-Methyl-5-thio-D-ribose 1-phosphate (R04143, EC 2.7.1.100). Catalysed by 5-methylthioribose kinase: KPHS_14630.
  Alternative to steps 4-5: 5'-Methylthioadenosine => S-Methyl-5-thio-D-ribose 1-phosphate. 5'-Methylthioadenosine + Orthophosphate <=> Adenine + S-Methyl-5-thio-D-ribose 1-phosphate (R01402, EC 2.4.2.28). Catalysed by purine-nucleoside/S-methyl-5'-thioadenosine phosphorylase / adenosine deaminase: KPHS_30970, KPHS_39860.
(6) S-Methyl-5-thio-D-ribose 1-phosphate <=> S-Methyl-5-thio-D-ribulose 1-phosphate (R04420, EC 5.3.1.23). Catalysed by methylthioribose-1-phosphate isomerase: KPHS_14640.
(7) S-Methyl-5-thio-D-ribulose 1-phosphate => 2,3-Diketo-5-methylthiopentyl-1-phosphate. S-Methyl-5-thio-D-ribulose 1-phosphate <=> 2,3-Diketo-5-methylthiopentyl-1-phosphate + H2O (R07392, EC 4.2.1.109). Catalysed by methylthioribulose-1-phosphate dehydratase: KPHS_14720.
(8) 2,3-Diketo-5-methylthiopentyl-1-phosphate => 2-Hydroxy-3-keto-5-methylthiopentenyl-1-phosphate. Reaction R07393. No gene is listed for this step.
(9) 2-Hydroxy-3-keto-5-methylthiopentenyl-1-phosphate => 1,2-Dihydroxy-5-(methylthio)pent-1-en-3-one. Reaction R07394. No gene is listed for this step.
  Alternative to steps 8-9: 2,3-Diketo-5-methylthiopentyl-1-phosphate => 1,2-Dihydroxy-5-(methylthio)pent-1-en-3-one. 2,3-Diketo-5-methylthiopentyl-1-phosphate + H2O <=> 1,2-Dihydroxy-5-(methylthio)pent-1-en-3-one + Orthophosphate (R07395, EC 3.1.3.77). Catalysed by enolase-phosphatase E1: KPHS_14820.
(10) 1,2-Dihydroxy-5-(methylthio)pent-1-en-3-one => 4-Methylthio-2-oxobutanoic acid. 1,2-Dihydroxy-5-(methylthio)pent-1-en-3-one + Oxygen <=> 4-Methylthio-2-oxobutanoic acid + Formate (R07364, EC 1.13.11.54). Catalysed by 1,2-dihydroxy-3-keto-5-methylthiopentene dioxygenase: KPHS_14810.
(11) 4-Methylthio-2-oxobutanoic acid => L-Methionine. 4-Methylthio-2-oxobutanoic acid + L-Glutamate <=> L-Methionine + 2-Oxoglutarate (R07396, EC 2.6.1.57). Catalysed by aromatic-amino-acid transaminase: KPHS_02780, KPHS_23390. Alternatively: L-Glutamine + 4-Methylthio-2-oxobutanoic acid <=> 2-Oxoglutaramate + L-Methionine (R12507, EC 2.6.1.117). Catalysed by L-glutamine---4-(methylsulfanyl)-2-oxobutanoate aminotransferase: KPHS_23350.

## Methionine biosynthesis, aspartate => homoserine => methionine (module M00017, complete in this genome)
(1) L-Aspartate => 4-Phospho-L-aspartate. ATP + L-Aspartate <=> ADP + 4-Phospho-L-aspartate (R00480, EC 2.7.2.4). Catalysed by aspartate kinase: KPHS_02460; bifunctional aspartokinase / homoserine dehydrogenase 1: KPHS_07120; bifunctional aspartokinase / homoserine dehydrogenase 2: KPHS_00870.
(2) 4-Phospho-L-aspartate => L-Aspartate 4-semialdehyde. L-Aspartate 4-semialdehyde + Orthophosphate + NADP+ <=> 4-Phospho-L-aspartate + NADPH + H+ (R02291, EC 1.2.1.11). Catalysed by aspartate-semialdehyde dehydrogenase: KPHS_27230, KPHS_49510.
(3) L-Aspartate 4-semialdehyde <=> L-Homoserine. L-Homoserine + NAD+ <=> L-Aspartate 4-semialdehyde + NADH + H+ (R01773, EC 1.1.1.3). Catalysed by bifunctional aspartokinase / homoserine dehydrogenase 1: KPHS_07120; bifunctional aspartokinase / homoserine dehydrogenase 2: KPHS_00870. Alternatively: L-Homoserine + NADP+ <=> L-Aspartate 4-semialdehyde + NADPH + H+ (R01775, EC 1.1.1.3). Catalysed by bifunctional aspartokinase / homoserine dehydrogenase 1: KPHS_07120; bifunctional aspartokinase / homoserine dehydrogenase 2: KPHS_00870.
(4) L-Homoserine <=> O-Succinyl-L-homoserine. Succinyl-CoA + L-Homoserine <=> CoA + O-Succinyl-L-homoserine (R01777, EC 2.3.1.46). Catalysed by homoserine O-succinyltransferase/O-acetyltransferase: KPHS_02280.
(5) O-Succinyl-L-homoserine => L-Cystathionine. O-Succinyl-L-homoserine + L-Cysteine <=> L-Cystathionine + Succinate (R03260, EC 2.5.1.48). Catalysed by cystathionine gamma-synthase: KPHS_00860.
(6) From the product of step 3: L-Homoserine => O-Phospho-L-homoserine. ATP + L-Homoserine <=> ADP + O-Phospho-L-homoserine (R01771, EC 2.7.1.39). Catalysed by homoserine kinase: KPHS_07130.
(7) O-Phospho-L-homoserine => L-Cystathionine. Reaction R13363. No gene is listed for this step.
(8) L-Cystathionine => L-Homocysteine. L-Cystathionine + H2O <=> L-Homocysteine + Ammonia + Pyruvate (R01286, EC 4.4.1.13). Catalysed by cysteine-S-conjugate beta-lyase: KPHS_45550; cysteine-S-conjugate beta-lyase: KPHS_24150.
(9) L-Homocysteine => L-Methionine. 5-Methyltetrahydrofolate + L-Homocysteine <=> Tetrahydrofolate + L-Methionine (R00946, EC 2.1.1.13). Catalysed by 5-methyltetrahydrofolate--homocysteine methyltransferase: KPHS_02330. Alternatively: 5-Methyltetrahydropteroyltri-L-glutamate + L-Homocysteine <=> Tetrahydropteroyltri-L-glutamate + L-Methionine (R04405, EC 2.1.1.14). Catalysed by 5-methyltetrahydropteroyltriglutamate--homocysteine methyltransferase: KPHS_01700, KPHS_31440.

## Methionine degradation (module M00035, complete in this genome)
(1) L-Methionine => S-Adenosyl-L-methionine. Reaction R00177 (KPHS_44440), as in step 1 of module M00034.
(2) S-Adenosyl-L-methionine => S-Adenosyl-L-homocysteine. S-Adenosyl-L-methionine + DNA cytosine <=> S-Adenosyl-L-homocysteine + 5-Methylcytosine in DNA (R04858, EC 2.1.1.37). Catalysed by DNA (cytosine-5)-methyltransferase 1: KPHS_34490.
(3) S-Adenosyl-L-homocysteine => L-Homocysteine. S-Adenosyl-L-homocysteine + H2O <=> Adenosine + L-Homocysteine (R00192, EC 3.13.2.1). Catalysed by adenosylhomocysteinase: KPHS_35220.
(4) L-Serine + L-Homocysteine => L-Cystathionine. L-Serine + L-Homocysteine <=> L-Cystathionine + H2O (R01290, EC 4.2.1.22). Catalysed by cystathionine beta-synthase: KPHS_45360.

## Cysteine biosynthesis, serine => cysteine (module M00021, complete in this genome)
(1) L-Serine <=> O-Acetyl-L-serine. L-Serine + Acetyl-CoA <=> O-Acetyl-L-serine + CoA (R00586, EC 2.3.1.30). Catalysed by serine O-acetyltransferase: KPHS_51110.
(2) O-Acetyl-L-serine + Hydrogen sulfide => L-Cysteine. O-Acetyl-L-serine + Hydrogen sulfide <=> L-Cysteine + Acetate (R00897, EC 2.5.1.47). Catalysed by cysteine synthase: KPHS_38280.

## Cysteine biosynthesis, methionine => cysteine (module M00609, partly present)
(1) L-Methionine => S-Adenosyl-L-methionine. Reaction R00177 (KPHS_44440), as in step 1 of module M00034.
(2) S-Adenosyl-L-methionine => S-Adenosyl-L-homocysteine. Reaction R10404. No gene is listed for this step.
(3) S-Adenosyl-L-homocysteine => S-Ribosyl-L-homocysteine. S-Adenosyl-L-homocysteine + H2O <=> S-Ribosyl-L-homocysteine + Adenine (R00194, EC 3.2.2.9). Catalysed by adenosylhomocysteine nucleosidase: KPHS_09080.
(4) S-Ribosyl-L-homocysteine => L-Homocysteine. S-Ribosyl-L-homocysteine <=> (S)-4,5-Dihydroxypentane-2,3-dione + L-Homocysteine (R01291, EC 4.4.1.21). Catalysed by S-ribosylhomocysteine lyase: KPHS_40930.
(5) L-Homocysteine => L-Cystathionine. Reaction R10305. No gene is listed for this step.
(6) L-Cystathionine <=> L-Cysteine. L-Cystathionine + H2O <=> L-Cysteine + Ammonia + 2-Oxobutanoate (R01001, EC 4.4.1.1). Catalysed by cystathionine gamma-lyase: KPHS_45370.

## Further reactions
  1,2-Dihydroxy-5-(methylthio)pent-1-en-3-one => 3-(Methylthio)propanoate. 1,2-Dihydroxy-5-(methylthio)pent-1-en-3-one + Oxygen <=> 3-(Methylthio)propanoate + Formate + CO (R07363, EC 1.13.11.53). Catalysed by 1,2-dihydroxy-3-keto-5-methylthiopentene dioxygenase: KPHS_14810.
  L-Homocysteine => L-Methionine. S-Methyl-L-methionine + L-Homocysteine <=> 2 L-Methionine (R11063, EC 2.1.1.10). Catalysed by homocysteine S-methyltransferase: KPHS_10480.
  L-Homoserine => O-Acetyl-L-homoserine. Acetyl-CoA + L-Homoserine <=> CoA + O-Acetyl-L-homoserine (R01776, EC 2.3.1.31). Catalysed by homoserine O-succinyltransferase/O-acetyltransferase: KPHS_02280.
  O-Acetyl-L-homoserine => L-Homocysteine. O-Acetyl-L-homoserine + Thiosulfate + Thioredoxin + H+ <=> L-Homocysteine + Sulfite + Thioredoxin disulfide + Acetate (R02026). Catalysed by cystathionine gamma-synthase: KPHS_00860.
  O-Acetyl-L-homoserine => L-Cystathionine. O-Acetyl-L-homoserine + L-Cysteine <=> L-Cystathionine + Acetate (R03217, EC 2.5.1.48). Catalysed by cystathionine gamma-synthase: KPHS_00860.
  O-Succinyl-L-homoserine => 2-Oxobutanoate. O-Succinyl-L-homoserine + H2O <=> 2-Oxobutanoate + Succinate + Ammonia (R00999, EC 2.5.1.48). Catalysed by cystathionine gamma-synthase: KPHS_00860.
  2-Oxobutanoate <=> (S)-2-Aminobutanoate. (S)-2-Aminobutanoate + 2-Oxoglutarate <=> 2-Oxobutanoate + L-Glutamate (R10991, EC 2.6.1.42). Catalysed by branched-chain amino acid aminotransferase: KPHS_01160.
  (S)-2-Aminobutanoate => gamma-L-Glutamyl-L-2-aminobutyrate. ATP + L-Glutamate + (S)-2-Aminobutanoate <=> ADP + Orthophosphate + gamma-L-Glutamyl-L-2-aminobutyrate (R10993, EC 6.3.2.2). Catalysed by glutamate---cysteine ligase: KPHS_40940.
  O-Succinyl-L-homoserine => L-Homocysteine. O-Succinyl-L-homoserine + Hydrogen sulfide <=> L-Homocysteine + Succinate (R01288, EC 2.5.1.48). Catalysed by cystathionine gamma-synthase: KPHS_00860.
  L-Cysteine <=> Pyruvate. L-Cysteine + H2O <=> Hydrogen sulfide + Pyruvate + Ammonia (R00782, EC 4.4.1.1, 4.4.1.13, 4.4.1.28). Catalysed by cystathionine gamma-lyase: KPHS_45370; cysteine-S-conjugate beta-lyase: KPHS_45550; cysteine-S-conjugate beta-lyase: KPHS_24150; L-cysteine desulfidase: KPHS_11510.
  3-Sulfino-L-alanine => 3-Sulfinylpyruvate. 3-Sulfino-L-alanine + 2-Oxoglutarate <=> 3-Sulfinylpyruvate + L-Glutamate (R02619, EC 2.6.1.1). Catalysed by aspartate aminotransferase: KPHS_18360.
  Mercaptopyruvate => 3-Mercaptolactate. 3-Mercaptolactate + NAD+ <=> Mercaptopyruvate + NADH + H+ (R03104, EC 1.1.1.27). Catalysed by L-lactate dehydrogenase: KPHS_25620.
  Mercaptopyruvate => Pyruvate. Mercaptopyruvate + Thioredoxin <=> Hydrogen sulfide + Pyruvate + Thioredoxin disulfide (R03105, EC 2.8.1.2). Catalysed by thiosulfate/3-mercaptopyruvate sulfurtransferase: KPHS_39230.
  L-Cysteine <=> Mercaptopyruvate. L-Cysteine + 2-Oxoglutarate <=> Mercaptopyruvate + Glutamate (R00896, EC 2.6.1.1). Catalysed by aspartate aminotransferase: KPHS_18360.
  L-Cysteate <=> 3-Sulfopyruvate. L-Cysteate + 2-Oxoglutarate <=> 3-Sulfopyruvate + L-Glutamate (R02433, EC 2.6.1.1). Catalysed by aspartate aminotransferase: KPHS_18360.
  L-Cysteine <=> D-Cysteine (R00903, EC 5.1.1.10). Catalysed by amino-acid racemase: KPHS_43190.
  D-Cysteine => Pyruvate. D-Cysteine + H2O <=> Hydrogen sulfide + Ammonia + Pyruvate (R01874, EC 4.4.1.15). Catalysed by D-cysteine desulfhydrase: KPHS_34380.
  L-Cystine => Thiocysteine. L-Cystine + H2O <=> Pyruvate + Ammonia + Thiocysteine (R02408, EC 4.4.1.1, 4.4.1.13). Catalysed by cystathionine gamma-lyase: KPHS_45370; cysteine-S-conjugate beta-lyase: KPHS_45550; cysteine-S-conjugate beta-lyase: KPHS_24150.
  L-Serine => Dehydroalanine. L-Serine <=> Dehydroalanine + H2O (R00590, EC 4.3.1.17). Catalysed by L-serine dehydratase: KPHS_33430, KPHS_42170.
  O-Phospho-L-serine <=> 3-Phosphonooxypyruvate. O-Phospho-L-serine + 2-Oxoglutarate <=> 3-Phosphonooxypyruvate + L-Glutamate (R04173, EC 2.6.1.52). Catalysed by phosphoserine aminotransferase: KPHS_18150.
  3-Phosphonooxypyruvate <=> 3-Phospho-D-glycerate. 3-Phospho-D-glycerate + NAD+ <=> 3-Phosphonooxypyruvate + NADH + H+ (R01513, EC 1.1.1.95). Catalysed by D-3-phosphoglycerate dehydrogenase / 2-oxoglutarate reductase: KPHS_09890, KPHS_14740, KPHS_44120.
  O-Phospho-L-serine => L-Cysteine. O-Phospho-L-serine + Hydrogen sulfide <=> L-Cysteine + Orthophosphate (R07274, EC 2.5.1.47). Catalysed by cysteine synthase: KPHS_38280.
  O-Acetyl-L-serine => S-Sulfo-L-cysteine. O-Acetyl-L-serine + Thiosulfate <=> S-Sulfo-L-cysteine + Acetate (R03132, EC 2.5.1.144). Catalysed by S-sulfo-L-cysteine synthase (O-acetyl-L-serine-dependent): KPHS_38370.
  L-Methionine S-oxide => L-Methionine. L-Methionine + Thioredoxin disulfide + H2O <=> L-Methionine S-oxide + Thioredoxin (R02025, EC 1.8.4.14). Catalysed by L-methionine (R)-S-oxide reductase: KPHS_33640.
  (2R)-3-Sulfolactate <=> 3-Sulfopyruvate. (2R)-3-Sulfolactate + NAD+ <=> 3-Sulfopyruvate + NADH + H+ (R07136, EC 1.1.1.37). Catalysed by malate dehydrogenase: KPHS_47750.

## Modules complete in this genome
  Cysteine biosynthesis, serine => cysteine (M00021)
  Methionine degradation (M00035)
  Methionine salvage pathway (M00034)
  Cysteine biosynthesis, homocysteine + serine => cysteine (M00338)
  Methionine biosynthesis, aspartate => homoserine => methionine (M00017)
